Path2Models BMID000000141677: Fructose and mannose metabolism
Organism: Azotobacter vinelandii (strain DJ / ATCC BAA-1303)
20 reactions and 29 genes.
The model assigns no subsystems; reactions are grouped by the KEGG pathway of their KEGG reaction, so a group may be only a fragment of its pathway. Arrows are two-way because the pipeline did not curate directions.

1. D-fructose-1,6-bisphosphate D-glyceraldehyde-3-phosphate-lyase (glycerone-phosphate-forming) (MNXR2184_i), EC 4.1.2.13
   D-fructofuranose 1,6-bisphosphate(4-) ⇌ D-glyceraldehyde 3-phosphate + glycerone phosphate  (intracellular)
   Genes: Avin_05600 or MetaCyc_GJ0M_561_MONOMER

2. D-glyceraldehyde-3-phosphate aldose-ketose-isomerase (MNXR5115_i), EC 5.3.1.1
   glycerone phosphate ⇌ D-glyceraldehyde 3-phosphate  (intracellular)
   Genes: Avin_45770 or Avin_49910 or Avin_49960 or MetaCyc_GJ0M_4574_MONOMER or MetaCyc_GJ0M_4983_MONOMER or MetaCyc_GJ0M_4988_MONOMER

3. D-Fructose 1-phosphate D-glyceraldehyde-3-phosphate-lyase (MNXR2185_i), EC 4.1.2.13
   D-glyceraldehyde + glycerone phosphate ⇌ D-fructofuranose 1-phosphate(2-)  (intracellular)
   Genes: Avin_05600

4. Protein-N(pai)-phosphohistidine:sugar N(pai)-phosphotransferase (MNXR59461_i), EC 2.7.1.69
   2 H(+) + Protein histidine + D-fructofuranose 1-phosphate(2-) ⇌ beta-D-fructofuranose + Protein N(pi)-phospho-L-histidine  (intracellular)
   Genes: Avin_12190 or Avin_12210

5. D-Mannitol:NAD+ 2-oxidoreductase (MNXR56588_i), EC 1.1.1.11, 1.1.1.67
   H(+) + NADH(2-) + beta-D-fructofuranose ⇌ D-mannitol + NAD(+)  (intracellular)
   Genes: Avin_27360

6. GDP-D-mannose:NAD+ 6-oxidoreductase (MNXR6837_i), EC 1.1.1.132
   H2O + 2 NAD(+) + GDP-alpha-D-mannose ⇌ 3 H(+) + 2 NADH(2-) + GDP-D-mannuronate  (intracellular)
   Genes: Avin_10970 or MetaCyc_GJ0M_1096_MONOMER or MetaCyc_GJ0M_2996_MONOMER

7. ATP:D-fructose 6-phosphotransferase (MNXR35952_i), EC 2.7.1.1, 2.7.1.4
   H(+) + ADP + beta-D-fructofuranose 6-phosphate(2-) ⇌ beta-D-fructofuranose + ATP  (intracellular)
   Genes: Avin_16610 or Avin_17670

8. ATP:D-fructose 1-phosphotransferase (MNXR20480_i), EC 2.7.1.3
   H(+) + ADP + D-fructofuranose 1-phosphate(2-) ⇌ beta-D-fructofuranose + ATP  (intracellular)
   Genes: Avin_12190 or Avin_12210

9. ATP:D-fructose-1-phosphate 6-phosphotransferase (MNXR2301_i), EC 2.7.1.56
   H(+) + D-fructofuranose 1,6-bisphosphate(4-) + ADP ⇌ ATP + D-fructofuranose 1-phosphate(2-)  (intracellular)
   Genes: Avin_12200 or MetaCyc_GJ0M_1220_MONOMER

10. ATP:D-fructose-6-phosphate 1-phosphotransferase (MNXR39694_i), EC 2.7.1.11
   H(+) + D-fructofuranose 1,6-bisphosphate(4-) + ADP ⇌ ATP + beta-D-fructofuranose 6-phosphate(2-)  (intracellular)
   Genes: Avin_23410 or Avin_45640 or MetaCyc_GJ0M_2340_MONOMER

11. D-Fructose-1,6-bisphosphate 1-phosphohydrolase (MNXR39683_i), EC 3.1.3.11
   H2O + D-fructofuranose 1,6-bisphosphate(4-) ⇌ beta-D-fructofuranose 6-phosphate(2-) + phosphate  (intracellular)
   Genes: Avin_45640 or Avin_23410 or MetaCyc_GJ0M_4561_MONOMER

12. D-mannose-6-phosphate aldose-ketose-isomerase (MNXR35641_i), EC 5.3.1.8
   beta-D-fructofuranose 6-phosphate(2-) ⇌ D-mannopyranose 6-phosphate(2-)  (intracellular)
   Genes: Avin_10860 or MetaCyc_GJ0M_1085_MONOMER

13. D-mannose 6-phosphate 1,6-phosphomutase (MNXR4351_i), EC 5.4.2.8
   alpha-D-mannose 1-phosphate(2-) ⇌ D-mannopyranose 6-phosphate(2-)  (intracellular)
   Genes: Avin_02910 or MetaCyc_GJ0M_288_MONOMER

14. diphosphate:D-fructose-6-phosphate 1-phosphotransferase (MNXR39690_i), EC 2.7.1.90
   H(+) + D-fructofuranose 1,6-bisphosphate(4-) + phosphate ⇌ diphosphate(3-) + beta-D-fructofuranose 6-phosphate(2-)  (intracellular)
   Genes: Avin_23410 or Avin_45640 or MetaCyc_GJ0M_2340_MONOMER

15. beta-D-fructose-2,6-bisphosphate 2-phosphohydrolase (MNXR35756_i), EC 3.1.3.25, 3.1.3.46
   H2O + beta-D-fructofuranose 2,6-bisphosphate(4-) ⇌ beta-D-fructofuranose 6-phosphate(2-) + phosphate  (intracellular)
   Genes: MetaCyc_GJ0M_2758_MONOMER

16. GTP:alpha-D-mannose-1-phosphate guanylyltransferase (MNXR3412_i), EC 2.7.7.13
   H(+) + GTP + alpha-D-mannose 1-phosphate(2-) ⇌ diphosphate(3-) + GDP-alpha-D-mannose  (intracellular)
   Genes: Avin_10860 or MetaCyc_GJ0M_1085_MONOMER

17. GDP:D-mannose-1-phosphate guanylyltransferase (MNXR55693_i), EC 2.7.7.22
   H(+) + GDP-alpha-D-mannose + phosphate ⇌ H(+) + GDP(2-) + alpha-D-mannose 1-phosphate(2-)  (intracellular)
   Genes: Avin_10860 or MetaCyc_GJ0M_1085_MONOMER

18. L-Rhamnonate hydro-lyase (MNXR8551_i), EC 4.2.1.90
   H2O + 2-dehydro-3-deoxy-L-rhamnonate ⇌ L-rhamnonate  (intracellular)
   Genes: Avin_09220

19. R02438 (MNXR15054_i)
   L-rhamnofuranose ⇌ L-rhamnopyranose  (intracellular)

20. Poly(beta-D-1,4-mannuronide) lyase (MNXR15409_i), EC 4.2.2.11, 4.2.2.3
   alginate ⇌ alginate  (intracellular)
   Genes: Avin_10900

Genes: Avin_05600, MetaCyc_GJ0M_561_MONOMER, Avin_45770, Avin_49910, Avin_49960, MetaCyc_GJ0M_4574_MONOMER, MetaCyc_GJ0M_4983_MONOMER, MetaCyc_GJ0M_4988_MONOMER, Avin_23410, Avin_45640, MetaCyc_GJ0M_2340_MONOMER, MetaCyc_GJ0M_4561_MONOMER, Avin_12190, Avin_12210, Avin_27360, Avin_16610, Avin_17670, Avin_10860, MetaCyc_GJ0M_1085_MONOMER, Avin_02910, MetaCyc_GJ0M_288_MONOMER, Avin_10900, Avin_12200, MetaCyc_GJ0M_1220_MONOMER, Avin_09220, Avin_10970, MetaCyc_GJ0M_1096_MONOMER, MetaCyc_GJ0M_2996_MONOMER, MetaCyc_GJ0M_2758_MONOMER